2702.499 (emmamglass/bacterialvaginosis_interactions): Sphingolipid metabolism
Organism: Gardnerella vaginalis
5 reactions and 3 genes.
The model file names no subsystems; reactions are grouped by the subsystem or pathway that their identifiers have in BiGG, VMH, KEGG or MetaCyc, so a group may be only a fragment of its pathway.
The model names genes by KEGG entries, such as vir:X953_15095. These are probably homologs, not this organism's own genes.

1. Sulfatide sulfohydrolase, EC 3.1.6.1, 3.1.6.8
   Sulfatide + H2O ⇌ Sulfate + Cerebroside + H+  (cytosol)
   Genes: vir:X953_15095

2. Acylneuraminyl hydrolase, EC 3.2.1.18
   5-acetamido-3,5-dideoxy-D-glycero-beta-D-galacto-non-2-ulopyranosonate + Cerebroside ⇌ GM4 + H2O  (cytosol)
   Genes: bbp:BBPR_1794 or gvh:HMPREF9231_0063

3. ATP:sphinganine 1-phosphotransferase, EC 2.7.1.91
   Sphinganine + ATP ⇌ ADP + H+ + Sphinganine 1-phosphate  (cytosol)

4. Sphinganine:NADP+ 3-oxidoreductase, EC 1.1.1.102
   NADP + Sphinganine ⇌ 3-Dehydrosphinganine + NADPH + H+  (cytosol)

5. Palmitoyl-CoA:L-serine C-palmitoyltransferase (decarboxylating), EC 2.3.1.50
   L-Serine + H+ + Palmitoyl-CoA ⇌ 3-Dehydrosphinganine + CoA + CO2  (cytosol)

Genes: vir:X953_15095, bbp:BBPR_1794, gvh:HMPREF9231_0063